A KEGG organism pathway
Organism: vog
Projected from a reference pathway through KEGG orthologs, so not all of it need apply to this organism.
Only part of this genome's gene assignments is listed here.

## Reactions
  5-Methoxy-2-methyl-3-(all-trans-polyprenyl)benzene-1,4-diol => 3-Demethylubiquinol. 5-Methoxy-2-methyl-3-(all-trans-polyprenyl)benzene-1,4-diol + Reduced acceptor + Oxygen <=> 3-Demethylubiquinol + Acceptor + H2O (R12067, EC 1.14.99.60). Catalysed by 3-demethoxyubiquinol 3-hydroxylase: coq7 (LCH97_17190).
  L-Formylkynurenine => L-Kynurenine. L-Formylkynurenine + H2O <=> Formate + L-Kynurenine (R01959, EC 3.5.1.9). Catalysed by arylformamidase: kynB (LCH97_11630).
  2-Oxo-3-hydroxy-4-phosphobutanoate <=> O-Phospho-4-hydroxy-L-threonine. O-Phospho-4-hydroxy-L-threonine + 2-Oxoglutarate <=> 2-Oxo-3-hydroxy-4-phosphobutanoate + L-Glutamate (R05085, EC 2.6.1.52). Catalysed by phosphoserine aminotransferase: serC (LCH97_05245).
  Tetrahydrofolate => 5,10-Methylenetetrahydrofolate. 5,10-Methylenetetrahydrofolate + Glycine + H2O <=> Tetrahydrofolate + L-Serine (R00945, EC 2.1.2.1). Catalysed by glycine hydroxymethyltransferase: LCH97_01995, LCH97_07415.
  Enzyme N6-(dihydrolipoyl)lysine <=> Enzyme N6-(lipoyl)lysine. Enzyme N6-(dihydrolipoyl)lysine + NAD+ <=> Enzyme N6-(lipoyl)lysine + NADH + H+ (R07618, EC 1.8.1.4). Catalysed by dihydrolipoyl dehydrogenase: lpdA (LCH97_08400), lpdA (LCH97_11825).
  3-(4-Hydroxyphenyl)pyruvate => Homogentisate. 3-(4-Hydroxyphenyl)pyruvate + Oxygen <=> Homogentisate + CO2 (R02521, EC 1.13.11.27). Catalysed by 4-hydroxyphenylpyruvate dioxygenase: hppD (LCH97_15550).

The pathway described above: Biosynthesis of cofactors - vog
KEGG pathway vog01240
Class: Pathway map
